KBase model GCF_000253015.1: Exchange and demand reactions
Organism: Bartonella clarridgeiae 73
57 reactions.

Boundary reactions, extracellular space, leaves the system: CO2; Gly-Gln; Gly-Tyr; Gly-Phe; Glycine; L-Serine; ala-L-asp-L; Glycerol-3-phosphate; Gly-Cys; Gly-Leu; ala-L-glu-L; D-Alanine; L-Aspartate; D-Methionine; L-Isoleucine; gly-glu-L; met-L-ala-L; L-Phenylalanine; 2-Oxoglutarate; L-methionine R-oxide; D-Serine; L-Tyrosine; Ala-His; L-Tryptophan; Gly-Met; L-Leucine; Cys-Gly; ala-L-Thr-L; Ala-Gln; L-Valine; gly-pro-L; L-alanylglycine; Ala-Leu; BIOT; L-Methionine S-oxide; L-Glutamate; gly-asp-L; gly-asn-L; L-Methionine.

Boundary reactions, extracellular space, both ways: Co2+; Zn2+; Mg; Mn2+; Cl-; fe3; D-Glucose; NH3; Na+; Phosphate; Ca2+; K+; O2; H+; H2O; Cu2+; Sulfate.

Boundary reactions, cytosol, leaves the system: Biomass.